Transport, Vacuolar in Vibrio vulnificus YJ016
Subsystem of KBase model GCF_000009745.1, a genome-scale metabolic model of Vibrio vulnificus YJ016. It holds 3 reactions and 4 genes.
The model file names no subsystems; reactions are grouped by the subsystem or pathway that their identifiers have in BiGG, VMH, KEGG or MetaCyc, so a group may be only a fragment of its pathway.

- H2O [cytosol] -> H2O [extracellular space]. H2Ot5, no gene assigned.
- L-Glutamate [extracellular space] + H+ [extracellular space] <-> L-Glutamate [cytosol] + H+ [cytosol]. GLUt2, encoded by BJE04_RS16820 and BJE04_RS06120 and BJE04_RS04220.
- L-Lysine [cytosol] + H+ [extracellular space] <-> L-Lysine [extracellular space] + H+ [cytosol]. L-lysine transport out via proton antiport reversible, encoded by BJE04_RS16180.